iIA409_Ca_W_Cu (mkulyashov/20ZR_CS_GSM_model_mSystems): Reactions with no subsystem
Organism: an organism or community that the file does not name
90 reactions and 67 genes.

reaction | equation | compartment | EC | gene rule | PMID
QH2EL: ubiquinone to electron donor (redox-arm mode) | an oxidized electron acceptor + ubiquinol → a reduced electron acceptor + ubiquinone | periplasm | - | - | -
CYTCLEL: cytochrome cL to electron donor (direct coupling mode) | an oxidized electron acceptor + Reduced cytochrome cL → a reduced electron acceptor + cytochrome cL | periplasm | - | - | -
COXOX: cytochrome cL-reductase | Reduced cytochrome cL + cytochrome oxidase → cytochrome cL + Reduced cytochrome oxidase + 0.2 proton motive force entity | periplasm | - | - | -
ASCA: acetyl-coA synthetase | ATP + acetate + coenzyme A → acetyl-CoA + AMP + diphosphate | cytosol | - | MEALZ_2864 | -
MCLA1: malyl-coa lyase | (S)-malyl-CoA ⇌ acetyl-CoA + glyoxylate | cytosol | - | MEALZ_3217 | -
DABACT: l-2,4-diaminobutyric acid acetyltransferase | acetyl-CoA + L-2,4-diaminobutanoate → H+ + coenzyme A + N-acetyl-L-2,4-diaminobutanoate | cytosol | - | MEALZ_3250 | -
ECTS: l-ectoine synthase | N-acetyl-L-2,4-diaminobutanoate → H2O + Ectoine C6H12N2O2 | cytosol | - | MEALZ_3248 | -
BOF: biomass objective function | 110 H2O + 110.055 ATP + 0.002 NADH + 0.002 NAD+ + 0.7 formate + 0.02 acetate + 0.00022 coenzyme A + 0.0001 acetyl-CoA + 0.001 AMP + 0.0011 D-ribulose 5-phosphate + 0.003 D-fructose 6-phosphate + 0.036 D-ribose + 0.001 fructose-1,6-bisphosphate + 0.029 PPPi + 0.003 dihydroxyacetone phosphate + 0.003 3-phospho-D-glycerate + 0.001 D-glycerate + 0.003 2-phospho-D-glycerate + 0.005 phosphoenolpyruvate + 0.002 D-glucose 6-phosphate + 0.001 NADP+ + 0.001 NADPH + 0.00015 6-phospho D-gluconate + 3e-06 2-dehydro-3-deoxy-D-gluconate-6-phosphate + 0.015 pyruvate + 0.004 (S)-malate + 0.194 L-serine + 0.339 glycine + 0.00022 tetrahydrofolate + 0.487 L-glutamate + 0.409 L-aspartate + 0.001 fumarate + 0.229 L-threonine + 0.366 L-alanine + 0.203 L-isoleucine + 0.149 L-arginine + 0.002 succinate + 0.05 UTP + 0.15 L-glutamine + 0.047 CTP + 0.002 dCTP + 0.022 D-arabinose + 0.001 lipid IVA + 0.001 Kdo2-lipid A + 0.329 palmitate + 0.002 stearate + 0.007 dipalmitoyl phosphatidate + 0.008 maltose + 0.026 sucrose + 0.45 alpha-D-glucose + 0.005 beta-D-galactose + 0.01 squalene + 0.025 lanosterol + 0.106 Ectoine C6H12N2O2 + 0.053 N-acetylmuramoyl-L-alanyl-D-glutamyl-meso-2,6-diaminopimelyl-D-alanyl-D-alanine-diphosphoundecaprenol + 0.024 L-cysteine + 0.001 citrate + 0.00022 glutathione + 0.0021 dATP + 0.002 dGTP + 0.047 GTP + 0.00022 S-adenosyl-L-methionine + 0.093 L-methionine + 0.00022 biotin + 0.078 L-histidine + 0.332 L-leucine + 0.278 L-valine + 0.0021 dTTP + 0.111 L-tyrosine + 0.171 L-phenylalanine + 0.072 L-tryptophan + 0.119 L-asparagine + 0.182 L-lysine + 0.161 L-proline + 0.00022 riboflavin + 0.00022 FMN + 0.00022 FAD + 0.00022 FMNH2 + 6.3e-08 dialurate + 6.3e-08 coenzyme B12 + 0.0059 Fe2+ + 0.00022 protoheme IX + 0.059 phosphatidylglycerol + 0.002 1,2-dipalmitoyl-phosphatidylserine + 0.086 phosphatidylethanolamine + 0.01 myristate + 0.01 Ca+2 + 0.07 Mg2+ + 0.01 copper + 0.004 lactate + 0.01 Tungstate → 110 H+ + 110 ADP + 110 phosphate | cytosol | - | - | -
ACALNOR: acetaldehyde:nad+ oxidoreductase (coa-acetylating) | acetaldehyde + NAD+ + coenzyme A ⇌ H+ + NADH + acetyl-CoA | cytosol | - | - | -
GLXR: glyoxylate reductase | NAD+ + glycolate ⇌ H+ + NADH + glyoxylate | cytosol | - | - | -
PPE: Pentose-5-phosphate 3-epimerase | D-xylulose 5-phosphate → D-ribulose 5-phosphate | cytosol | - | MEALZ_3997 | -
HPS: 3-hexulose-6-phosphate synthase | formaldehyde + D-ribulose 5-phosphate → hexulose 6-phosphate | cytosol | - | MEALZ_3953 or MEALZ_1912 | -
HPI: 3-hexulose-6-phosphate isomerase | hexulose 6-phosphate → D-fructose 6-phosphate | cytosol | - | MEALZ_3952 | -
PFK_ATP: ATP-fructose 6-phosphate 1-phosphotransferase | ATP + D-fructose 6-phosphate → H+ + ADP + fructose-1,6-bisphosphate | cytosol | - | MEALZ_0266 | - Closed in the default model.
F6PPKT: d-fructose 6-phosphate phosphoketolase | phosphate + D-fructose 6-phosphate → H2O + acetylphosphate + D-erythrose 4-phosphate | cytosol | - | MEALZ_2572 or MEALZ_2852 | - Closed in the default model.
PPPI_balance: pppi balance | 2 diphosphate ⇌ H+ + phosphate + PPPi | cytosol | - | - | -
PPCK_ppi: pyrophosphate-phosphoenolpyruvate carboxykinase | diphosphate + oxaloacetate → phosphate + CO2 + phosphoenolpyruvate | cytosol | - | - | - Closed in the default model.
PSPW: pyruvate synthesis from two pathways | 3 pyruvate-A + pyruvate-B → 4 H+ + 4 pyruvate | cytosol | - | - | -
ME: malic enzyme | NADP+ + (S)-malate ⇌ CO2 + NADPH + pyruvate | cytosol | - | MEALZ_3220 or MEALZ_0534 | -
ALAD_syn: alanine dehydrogenase | 2 H+ + NADH + pyruvate + ammonia → H2O + NAD+ + L-alanine | cytosol | - | MEALZ_0530 | -
ACLS_2ahbut: acetolactate synthase (2-aceto-2-hydroxybutanoate forming) | H+ + pyruvate + 2-oxobutanoate → CO2 + 2-aceto-2-hydroxy-butanoate | cytosol | - | MEALZ_3315 and MEALZ_3316 | -
LDH: lac dehydrogenase | H+ + NADH + pyruvate → NAD+ + lactate | cytosol | - | MEALZ_0534 | -
X5PPKT: d-xylulose 5-phosphate phosphoketolase | phosphate + D-xylulose 5-phosphate → H2O + acetylphosphate + D-glyceraldehyde 3-phosphate | cytosol | - | MEALZ_2572 or MEALZ_2852 | -
MTK: malate thiokinase | ATP + coenzyme A + (S)-malate ⇌ ADP + phosphate + (S)-malyl-CoA | cytosol | - | MEALZ_3215 and MEALZ_3216 | -
GHMT: serine hydroxymethyltransferase | L-serine + tetrahydrofolate ⇌ H2O + glycine + 5,10-methylenetetrahydrofolate | cytosol | - | MEALZ_3223 | -
HCO3E_1: carbonic anhydrase | H+ + bicarbonate ⇌ H2O + CO2 | cytosol | - | MEALZ_0427 | -
AGGPR: n-acetyl-gamma-glutamyl-phosphate reductase | H+ + NADPH + N-acetylglutamyl-phosphate → phosphate + NADP+ + N-acetyl-L-glutamate 5-semialdehyde | cytosol | - | MEALZ_0550 | -
AOTA: acetylornithine delta-transaminase | L-glutamate + N-acetyl-L-glutamate 5-semialdehyde → 2-oxoglutarate + N-acetyl-L-ornithine | cytosol | - | MEALZ_1798 | -
ASPAT: aspartate aminotransferase | oxaloacetate + L-glutamate ⇌ 2-oxoglutarate + L-aspartate | cytosol | - | MEALZ_0888 | -
ASPL: aspartate lyase | L-aspartate → ammonium + fumarate | cytosol | - | - | -
GSPK: glucosamine kinase | H2O + D-glucosamine 1-phosphate ⇌ phosphate + D-glucosamine | cytosol | - | - | -
KAS: beta-ketoacyl synthase | a butyryl-[acp] + malonyl-CoA ⇌ coenzyme A + CO2 + a 3-oxo-hexanoyl-[acp] | cytosol | - | MEALZ_0262 or MEALZ_0265 | -
KAS_1: beta-ketoacyl synthase 1 | H+ + malonyl-CoA + a hexanoyl-[acyl-carrier-protein] ⇌ coenzyme A + CO2 + a 3-oxo-octanoyl-[acp] | cytosol | - | MEALZ_0262 or MEALZ_0265 | -
KAS_2: beta-ketoacyl synthase 2 | H+ + malonyl-CoA + an octanoyl-[acp] ⇌ coenzyme A + CO2 + a 3-oxo-decanoyl-[acp] | cytosol | - | MEALZ_0262 or MEALZ_0265 | -
KAS_3: beta-ketoacyl synthase 3 | 2 H+ + malonyl-CoA + a decanoyl-[acp] ⇌ coenzyme A + CO2 + a 3-oxo-dodecanoyl-[acp] | cytosol | - | MEALZ_0262 or MEALZ_0265 | -
ARP: arabinose phosphatase | H2O + D-arabinose 5-phosphate → phosphate + D-arabinose | cytosol | - | - | -
KAS_4: beta-ketoacyl synthase 4 | H+ + malonyl-CoA + a myristoyl-[acp] ⇌ coenzyme A + CO2 + a 3-oxo-palmitoyl-[acp] | cytosol | - | MEALZ_0262 or MEALZ_0265 | -
PALMTE: palmitoyl-CoA ligase | ATP + coenzyme A + palmitate → AMP + diphosphate + palmitoyl-CoA | cytosol | - | MEALZ_3729 | -
G3PD2_2: glycerol-3-phosphate dehydrogenase (nad(p)) | H+ + dihydroxyacetone phosphate + NADPH → NADP+ + sn-glycerol-3-phosphate | cytosol | - | MEALZ_0434 | -
CDGPT: cdp-diacylglycerol-glycerol-3-phosphate 3-phosphatidyltransferase | sn-glycerol-3-phosphate + CDP-1,2-dipalmitoylglycerol → CMP + phosphatidylglycerol | cytosol | - | MEALZ_3472 | -
KAS_5: beta-ketoacyl synthase 5 | H+ + malonyl-CoA + a palmitoyl-[acp] → coenzyme A + CO2 + a 3-oxo-stearoyl-[acp] | cytosol | - | MEALZ_0262 or MEALZ_0265 | -
PGPPT: 1-palmitoylglycerol-3-phosphate o-palmitoyltransferase | a palmitoyl-[acp] + 1-palmitoylglycerol 3-phosphate → a holo-[acyl-carrier protein] + dipalmitoyl phosphatidate | cytosol | - | - | -
DASYN: cdp-diacylglycerol synthase | H+ + CTP + dipalmitoyl phosphatidate → diphosphate + CDP-1,2-dipalmitoylglycerol | cytosol | - | MEALZ_2957 | -
CDPDSP: cdp-diacylglycerol-serine o-phosphatidyltransferase | L-serine + CDP-1,2-dipalmitoylglycerol → 2 H+ + CMP + 1,2-dipalmitoyl-phosphatidylserine | cytosol | - | MEALZ_0232 or MEALZ_3313 | -
PSDC: phosphatidylserine decarboxylase | 1,2-dipalmitoyl-phosphatidylserine → CO2 + phosphatidylethanolamine | cytosol | - | MEALZ_1616 | -
KAS_6: beta-ketoacyl synthase 6 | 2 H+ + malonyl-CoA + a dodecanoyl-[acp] ⇌ coenzyme A + CO2 + a 3-oxo-myristoyl-[acp] | cytosol | - | MEALZ_0262 or MEALZ_0265 | -
MALTSS: maltose synthase | H2O + 2 alpha-D-glucose 1-phosphate → 2 phosphate + maltose | cytosol | - | - | -
SPL: sucrose phosphorylase | alpha-D-glucose 1-phosphate + beta-D-fructofuranose → phosphate + sucrose | cytosol | - | MEALZ_2858 | -
ADGLGC: alpha-d-glucose adenylyltransferase | H2O + ADP-alpha-D-glucose → H+ + ADP + alpha-D-glucose | cytosol | - | - | -
GALBDS: beta-d-galactose synthase | H2O + UDP-alpha-D-galactose → H+ + UDP + beta-D-galactose | cytosol | - | - | -
UAMTAAL: udp-n-acetylmuramoyl-tripeptide--d-alanyl-d- alanine ligase | ATP + D-alanyl-D-alanine + UDP-N-acetylmuramoyl-L-alanyl-D-glutamyl-meso-2,6-diaminopimelate → H+ + ADP + phosphate + UDP-N-acetylmuramoyl-L-alanyl-D-glutamyl-meso-2,6-diaminopimelyl-D-alanyl-D-alanine | cytosol | - | MEALZ_3605 | -
UAGH: udp-2,3-diacylglucosamine hydrolase | H2O + UDP-2,3-bis[O-(3R)-3-hydroxymyristoyl]-alpha-D-glucosamine → 2 H+ + UMP + 2,3-bis[(3R)-3-hydroxymyristoyl]-alpha-D-glucosaminyl 1-phosphate | cytosol | - | MEALZ_3495 | -
ACONHT: aconitate hydratase | citrate ⇌ H2O + cis-aconitate | cytosol | - | MEALZ_0310 or MEALZ_3025 | -
ACONHT_1: aconitate hydratase 1 | H2O + cis-aconitate ⇌ D-threo-isocitrate | cytosol | - | MEALZ_0310 or MEALZ_3025 | -
AMETS: s-adenosyl-l-methionine synthase | H+ + NADH + L-glutamine + S-adenosyl-4-methylthio-2-oxobutanoate ⇌ NAD+ + L-glutamate + S-adenosyl-L-methionine | cytosol | - | - | -
BTS: biotin synthase | hydrogen sulfide + 2 S-adenosyl-L-methionine + dethiobiotin → 2 H+ + 2 L-methionine + biotin + 2 5'-deoxyadenosine | cytosol | - | MEALZ_2321 | -
BCTA: branched-chain-amino-acid transaminase | L-glutamate + (S)-3-methyl-2-oxopentanoate → 2-oxoglutarate + L-isoleucine | cytosol | - | MEALZ_2665 | -
DBTA: diaminobutyrate--2-oxoglutarate transaminase | L-glutamate + L-aspartate-semialdehyde → 2-oxoglutarate + L-2,4-diaminobutanoate | cytosol | - | MEALZ_3249 or MEALZ_3977 | -
GDC: glutamate decarboxylase | H2O + L-glutamate → H+ + CO2 + ammonium + succinate semialdehyde | cytosol | - | - | -
SSAL: succinate-semialdehyde dehydrogenase | H2O + NAD+ + succinate semialdehyde → 2 H+ + NADH + succinate | cytosol | - | MEALZ_1576 or MEALZ_3979 | -
SSAL1: succinate-semialdehyde dehydrogenase 1 | H2O + NADP+ + succinate semialdehyde → 2 H+ + NADPH + succinate | cytosol | - | MEALZ_1576 or MEALZ_3979 | -
BCTA_glu: branched-chain-amino-acid transaminase (glutamate forming) | L-glutamate + 4-methyl-2-oxopentanoate → 2-oxoglutarate + L-leucine | cytosol | - | MEALZ_2665 | -
BCTA_val: branched-chain-amino-acid transaminase (valine forming) | L-glutamate + 3-methyl-2-oxobutanoate → 2-oxoglutarate + L-valine | cytosol | - | MEALZ_2665 | -
AATA1: aromatic-amino-acid transaminase | L-glutamate + 4-hydroxyphenylpyruvate → 2-oxoglutarate + L-tyrosine | cytosol | - | - | -
ASPAT1: aspartate aminotransferase (lphe forming) | L-glutamate + 2-oxo-3-phenylpropanoate → 2-oxoglutarate + L-phenylalanine | cytosol | - | MEALZ_0888 | -
3OAS: 3-oxoacyl-acp synthase | H+ + a malonyl-[acp] + malonyl-CoA methyl ester → coenzyme A + CO2 + a 3-oxo-glutaryl-[acp] methyl ester | cytosol | - | MEALZ_2025 or MEALZ_2029 or MEALZ_2623 | -
3OARN_1: 3-oxoacyl-[acyl-carrier-protein] reductase (n1) | H+ + NADPH + a 3-oxo-glutaryl-[acp] methyl ester → NADP+ + a 3R-hydroxyglutaryl-[acp] methyl ester | cytosol | - | MEALZ_2027 or MEALZ_0264 or MEALZ_3920 | -
3HADN_1: 3-hydroxyacyl-[acyl-carrier-protein] dehydratase (n1) | a 3R-hydroxyglutaryl-[acp] methyl ester → H2O + an enoylglutaryl-[acp] methyl ester | cytosol | - | MEALZ_3124 or MEALZ_0263 | -
3OASN_1: 3-oxoacyl-acp synthase (n1, nadph) | H+ + NADPH + a malonyl-[acp] + an enoylglutaryl-[acp] methyl ester → CO2 + NADP+ + a holo-[acyl-carrier protein] + a 3-oxo-pimeloyl-[acp] methyl ester | cytosol | - | MEALZ_0262 or MEALZ_0265 | -
3OARN_2: 3-oxoacyl-[acyl-carrier-protein] reductase (n2) | H+ + NADPH + a 3-oxo-pimeloyl-[acp] methyl ester → NADP+ + a 3R-hydroxypimeloyl-[acp] methyl ester | cytosol | - | MEALZ_2027 or MEALZ_0264 or MEALZ_3920 | -
3HADN_2: 3-hydroxyacyl-[acyl-carrier-protein] dehydratase (n2) | a 3R-hydroxypimeloyl-[acp] methyl ester → H2O + an enoylpimeloyl-[acp] methyl ester | cytosol | - | MEALZ_3124 or MEALZ_0263 | -
3OASN_2: 3-oxoacyl-acp synthase (n2) | H2O + H+ + coenzyme A + an enoylpimeloyl-[acp] methyl ester → a holo-[acyl-carrier protein] + pimeloyl-CoA + methanol | cytosol | - | - | -
MXA1: methanol dehydrogenase | NAD+ + methanol → H+ + NADH + formaldehyde | cytosol | - | MEALZ_3445 and MEALZ_3447 and MEALZ_3448 | -
FAE: 5,6,7,8-tetrahydromethanopterin hydro-lyase | formaldehyde + tetrahydromethanopterin → H2O + 5,10-methylene-tetrahydromethanopterin | cytosol | - | MEALZ_0850 and MEALZ_2428 | -
MTDB: nad(p)-dependent methylene h4mpt dehydrogenase | NAD+ + 5,10-methylene-tetrahydromethanopterin → NADH + 5,10-methenyltetrahydromethanopterin | cytosol | - | MEALZ_1371 and MEALZ_1372 | -
MCH: n(5),n(10)-methenyltetrahydromethanopterin cyclohydrolase | H2O + 5,10-methenyltetrahydromethanopterin → H+ + 5-formyl-tetrahydromethanopterin | cytosol | - | MEALZ_2425 | -
FHCA: formyltransferase/hydrolase | H2O + 5-formyl-tetrahydromethanopterin → H+ + formate + tetrahydromethanopterin | cytosol | - | MEALZ_1263 | -
ACALS: acetaldehyde synthetase | ATP + 2'-deoxyribose → acetaldehyde + H+ + ADP + D-glyceraldehyde 3-phosphate | cytosol | - | - | -
IMDHT: isopropylmalate isomerase | (2R,3S)-3-isopropylmalate ⇌ (2S)-2-isopropylmalate | cytosol | - | MEALZ_3528 and MEALZ_3529 | -
HACONT: methanogen homoaconitase | (R)-homocitrate → H2O + cis-homoaconitate | cytosol | - | - | -
THPP2CD: tetrahydropiperidine-2-carboxylate dehydrogenase | H+ + NADH + L-2-aminoadipate → 2 H2O + NAD+ + (S)-2,3,4,5-tetrahydropiperidine-2-carboxylate | cytosol | - | - | -
AOXHEXCYCLs: 2-amino-6-oxohexanoate dehydratase (spontaneous) | (S)-2-amino-6-oxohexanoate ⇌ H2O + H+ + (S)-2,3,4,5-tetrahydropiperidine-2-carboxylate | cytosol | - | - | -
COBS: adenosylcobinamide-gdp ribazoletransferase | alpha-ribazole-5'-phosphate + adenosylcobinamide-GDP → H+ + GMP + adenosylcobalamin 5'-phosphate | cytosol | - | MEALZ_0948 | -
NACO: nicotinate oxidase | 2 oxygen + 2 H2O + NADH + nicotinate → 2 H+ + NAD+ + formate + CO2 + ammonium + fumarate | cytosol | - | - | -
NGAM: atp maintenance requirement | H2O + ATP → H+ + ADP + phosphate | cytosol | - | - | - Closed in the default model.
AMSs: nh4 synthase (spontaneous) | H+ + ammonia ⇌ ammonium | cytosol | - | - | -
CYTCLEL_UPHILL: cytochrome cL to electron donor (uphill electron transfer) | 3 an oxidized electron acceptor + 2 Reduced cytochrome cL + Reduced cytochrome bc complex → 3 a reduced electron acceptor + 2 cytochrome cL + cytochrome bc complex | periplasm | - | - | -
CYTBCQH2: ubiquinol-cytochrome bc-reductase | ubiquinol + cytochrome bc complex → ubiquinone + Reduced cytochrome bc complex | periplasm | - | MEALZ_0602 or (MEALZ_0632 and MEALZ_0633 and MEALZ_0634) | -
CYTBCCYTC: cytC-cytochrome bc-oxidase | Reduced cytochrome bc complex + cytochrome c → cytochrome bc complex + 0.4 proton motive force entity + Reduced cytochrome c | periplasm | - | - | -
CYTCCOX: cytC-cytochrome-c oxidase | cytochrome oxidase + Reduced cytochrome c → Reduced cytochrome oxidase + 0.2 proton motive force entity + cytochrome c | periplasm | - | - | -